# Metabolic pathways - Paramormyrops kingsleyae (part 8 of 14)
KEGG pathway pki01100
Organism: Paramormyrops kingsleyae (Eukaryotes > Animals > Fishes > other Teleostei)
The steps and any description are KEGG's general ones. This genome's genes are matched to them by orthology.

[Further reactions]
* 2,5-Dichloro-4-oxohex-2-enedioate <=> 2,5-Dichloro-carboxymethylenebut-2-en-4-olide. 2,5-Dichloro-carboxymethylenebut-2-en-4-olide + H2O <=> 2,5-Dichloro-4-oxohex-2-enedioate (R06835, EC 3.1.1.45). Catalysed by carboxymethylenebutenolidase: cmbl (111849509).
* L-Glutamate <=> L-Glutamine. L-Glutamine + H2O <=> L-Glutamate + Ammonia (R00256, EC 3.5.1.2, 6.3.5.5). Catalysed by glutaminase: gls2b (111835296), 111842950, glsl (111844930), 111845416; carbamoyl-phosphate synthase / aspartate carbamoyltransferase / dihydroorotase: cad.
* 2-Oxoglutaramate <=> 2-Oxoglutarate. 2-Oxoglutaramate + H2O <=> 2-Oxoglutarate + Ammonia (R00269, EC 3.5.1.3). Catalysed by omega-amidase: nit2 (111838245).
* L-Glutamate <=> (S)-1-Pyrroline-5-carboxylate. (S)-1-Pyrroline-5-carboxylate + NAD+ + 2 H2O <=> L-Glutamate + NADH + H+ (R00707, EC 1.2.1.88). Catalysed by 1-pyrroline-5-carboxylate dehydrogenase: aldh4a1.
* 2-Oxoglutarate <=> L-Glutamate. L-Glutamate + NAD+ + H2O <=> 2-Oxoglutarate + Ammonia + NADH + H+ (R00243, EC 1.4.1.3). Catalysed by glutamate dehydrogenase (NAD(P)+): glud1a, 111848510.
* Glycine + 2-Oxoglutarate <=> Glyoxylate + L-Glutamate. Glycine + H2O + Oxygen <=> Glyoxylate + Ammonia + Hydrogen peroxide (R00366, EC 1.4.3.3). Catalysed by D-amino-acid oxidase: dao (111854868).
* Glyoxylate <=> Glycolate. Glycolate + NADP+ <=> Glyoxylate + NADPH + H+ (R00465, EC 1.1.1.79). Catalysed by glyoxylate/hydroxypyruvate reductase: grhpra, grhprb.
* Glyoxylate <=> (4R)-4-Hydroxy-2-oxoglutarate. (4R)-4-Hydroxy-2-oxoglutarate <=> Pyruvate + Glyoxylate (R00471, EC 4.1.3.16). Catalysed by 4-hydroxy-2-oxoglutarate aldolase: hoga1 (111848362).
* (4R)-4-Hydroxy-2-oxoglutarate <=> L-erythro-4-Hydroxyglutamate. L-erythro-4-Hydroxyglutamate + 2-Oxoglutarate <=> (4R)-4-Hydroxy-2-oxoglutarate + L-Glutamate (R05052, EC 2.6.1.1). Catalysed by aspartate aminotransferase, cytoplasmic: got1l1, got1; aspartate aminotransferase, mitochondrial: 111847714, 111851950.
* L-erythro-4-Hydroxyglutamate <=> L-1-Pyrroline-3-hydroxy-5-carboxylate. L-1-Pyrroline-3-hydroxy-5-carboxylate + NAD+ + 2 H2O <=> L-erythro-4-Hydroxyglutamate + NADH + H+ (R04444, EC 1.2.1.88). Catalysed by 1-pyrroline-5-carboxylate dehydrogenase: aldh4a1.
* L-erythro-4-Hydroxyglutamate <=> L-1-Pyrroline-3-hydroxy-5-carboxylate. L-1-Pyrroline-3-hydroxy-5-carboxylate + NADP+ + 2 H2O <=> L-erythro-4-Hydroxyglutamate + NADPH + H+ (R04445, EC 1.2.1.88). Catalysed by 1-pyrroline-5-carboxylate dehydrogenase: aldh4a1.
* L-erythro-4-Hydroxyglutamate <=> L-4-Hydroxyglutamate semialdehyde. L-erythro-4-Hydroxyglutamate + NADH + H+ <=> L-4-Hydroxyglutamate semialdehyde + NAD+ + H2O (R05051, EC 1.2.1.88). Catalysed by 1-pyrroline-5-carboxylate dehydrogenase: aldh4a1.
* L-Serine + Glyoxylate <=> Glycine + Hydroxypyruvate. L-Serine + Pyruvate <=> Hydroxypyruvate + L-Alanine (R00585, EC 2.6.1.51). Catalysed by alanine-glyoxylate transaminase / serine-glyoxylate transaminase / serine-pyruvate transaminase: 111842953, agxtb.
* Pyridoxine <=> Pyridoxine phosphate. ATP + Pyridoxine <=> ADP + Pyridoxine phosphate (R01909, EC 2.7.1.35). Catalysed by pyridoxine kinase: pdxk (111834058).
* Pyridoxine <=> Pyridoxine phosphate. Pyridoxine + Orthophosphate <=> Pyridoxine phosphate + H2O (R01911, EC 3.1.3.74). Catalysed by pyridoxal phosphatase: pdxp (111839313); pyridoxal phosphate phosphatase PHOSPHO2: phospho2 (111841018).
* Hydroxypyruvate <=> 2-Hydroxy-3-oxopropanoate (R01394, EC 5.3.1.22). Catalysed by hydroxypyruvate isomerase: hyi (111841555).
* Glycine <=> L-2-Amino-3-oxobutanoic acid. Acetyl-CoA + Glycine <=> CoA + L-2-Amino-3-oxobutanoic acid (R00371, EC 2.3.1.29). Catalysed by glycine C-acetyltransferase: gcat (111853212).
* Glycine <=> L-Threonine. L-Threonine <=> Glycine + Acetaldehyde (R00751, EC 4.1.2.48). Catalysed by threonine aldolase: tha1 (111853240).
* L-Threonine <=> L-2-Amino-3-oxobutanoic acid. L-Threonine + NAD+ <=> L-2-Amino-3-oxobutanoic acid + NADH + H+ (R01465, EC 1.1.1.103). Catalysed by threonine 3-dehydrogenase: tdh (111838122).
* L-Aspartate <=> N-Acetyl-L-aspartate. Acetyl-CoA + L-Aspartate <=> CoA + N-Acetyl-L-aspartate (R00487, EC 2.3.1.17). Catalysed by aspartate N-acetyltransferase: aspnat (111851005).
* L-Aspartate <=> N-Acetyl-L-aspartate. N-Acetyl-L-aspartate + H2O <=> Acetate + L-Aspartate (R00488, EC 3.5.1.15). Catalysed by aspartoacylase: aspa (111854810).
* D-Aspartate <=> Oxaloacetate. D-Aspartate + H2O + Oxygen <=> Oxaloacetate + Ammonia + Hydrogen peroxide (R00359, EC 1.4.3.1). Catalysed by D-aspartate oxidase: ddo (111857924).
* Acetate <=> Acetyl-CoA. Acetyl-CoA + H2O <=> CoA + Acetate (R00227, EC 3.1.2.1). Catalysed by acetyl-CoA hydrolase: acot12 (111859863).
* Acetate <=> Acetyl adenylate. ATP + Acetate <=> Diphosphate + Acetyl adenylate (R00316, EC 6.2.1.1). Catalysed by acetyl-CoA synthetase: acss2, acss1, acss2l.
* Acetyl adenylate <=> Acetyl-CoA. Acetyl adenylate + CoA <=> AMP + Acetyl-CoA (R00236, EC 6.2.1.1). Catalysed by acetyl-CoA synthetase: acss2, acss1, acss2l.
* Acetaldehyde <=> Acetate. Acetaldehyde + NAD+ + H2O <=> Acetate + NADH + H+ (R00710, EC 1.2.1.3). Catalysed by aldehyde dehydrogenase (NAD+): aldh16a1, aldh2, 111852947, 111860935, 111861188; aldehyde dehydrogenase family 9 member A1: aldh9a1; aldehyde dehydrogenase family 7 member A1: aldh7a1.
* Acetaldehyde <=> Acetate. Acetaldehyde + NADP+ + H2O <=> Acetate + NADPH + H+ (R00711, EC 1.2.1.5). Catalysed by aldehyde dehydrogenase (NAD(P)+): aldh3b1, aldh3b4.
* Pyruvate <=> (R)-Lactate. (R)-Lactate + 2 Ferricytochrome c <=> Pyruvate + 2 Ferrocytochrome c + 2 H+ (R00197, EC 1.1.2.4). Catalysed by D-lactate dehydrogenase (cytochrome): ldhd (111859202).
* Acetyl phosphate <=> Acetate. Acetyl phosphate + H2O <=> Acetate + Orthophosphate (R00317, EC 3.6.1.7). Catalysed by acylphosphatase: 111850747, acyp2 (111852317), acyp1 (111852417), 111859771.
* Pyruvate <=> Acetyl-CoA. Pyruvate + CoA + NAD+ <=> Acetyl-CoA + CO2 + NADH + H+ (R00209, EC 1.2.1.104). Catalysed by pyruvate dehydrogenase E1 component subunit alpha: pdha1a (111857269), pdha1b (111860992); pyruvate dehydrogenase E1 component subunit beta: pdhb (111837507), 111855770; dihydrolipoyl dehydrogenase: dld; pyruvate dehydrogenase E2 component (dihydrolipoyllysine-residue acetyltransferase): dlat (111844788).
* Pyruvate <=> (S)-Lactate. (S)-Lactate + NAD+ <=> Pyruvate + NADH + H+ (R00703, EC 1.1.1.27). Catalysed by L-lactate dehydrogenase: 111840696, ldhba (111846527), 111856718, ldha (111859525).
* Pyruvate <=> L-Cysteine. L-Cysteine + H2O <=> Hydrogen sulfide + Pyruvate + Ammonia (R00782, EC 4.4.1.1, 4.4.1.13). Catalysed by kynurenine---oxoglutarate transaminase / cysteine-S-conjugate beta-lyase / glutamine---phenylpyruvate transaminase: kyat1, kyat3; cystathionine gamma-lyase: cth.
* L-Cystine <=> Thiocysteine. L-Cystine + H2O <=> Pyruvate + Ammonia + Thiocysteine (R02408, EC 4.4.1.1, 4.4.1.13). Catalysed by kynurenine---oxoglutarate transaminase / cysteine-S-conjugate beta-lyase / glutamine---phenylpyruvate transaminase: kyat1, kyat3; cystathionine gamma-lyase: cth.
* L-Cysteate <=> 3-Sulfopyruvate. L-Cysteate + 2-Oxoglutarate <=> 3-Sulfopyruvate + L-Glutamate (R02433, EC 2.6.1.1). Catalysed by aspartate aminotransferase, cytoplasmic: got1l1, got1; aspartate aminotransferase, mitochondrial: 111847714, 111851950.
* Pyruvate <=> Mercaptopyruvate. Mercaptopyruvate + Thioredoxin <=> Hydrogen sulfide + Pyruvate + Thioredoxin disulfide (R03105, EC 2.8.1.2). Catalysed by thiosulfate/3-mercaptopyruvate sulfurtransferase: mpst (111835970), 111845204.
* Mercaptopyruvate <=> L-Cysteine. L-Cysteine + 2-Oxoglutarate <=> Mercaptopyruvate + L-Glutamate (R00895, EC 2.6.1.3). Catalysed by cysteine transaminase: 111852998, cisd1 (111853662).
* 3-Sulfinylpyruvate <=> 3-Sulfino-L-alanine. 3-Sulfino-L-alanine + 2-Oxoglutarate <=> 3-Sulfinylpyruvate + L-Glutamate (R02619, EC 2.6.1.1). Catalysed by aspartate aminotransferase, cytoplasmic: got1l1, got1; aspartate aminotransferase, mitochondrial: 111847714, 111851950.
* 3-Sulfino-L-alanine <=> L-Cysteine. L-Cysteine + Oxygen <=> 3-Sulfino-L-alanine (R00893, EC 1.13.11.20). Catalysed by cysteine dioxygenase: cdo1 (111856510).
* L-Cysteine + [Enzyme]-cysteine <=> [Enzyme]-S-sulfanylcysteine. [Enzyme]-cysteine + L-Cysteine <=> [Enzyme]-S-sulfanylcysteine + L-Alanine (R07460, EC 2.8.1.7). Catalysed by cysteine desulfurase: nfs1 (111857240).
* 3-Sulfino-L-alanine <=> Hypotaurine. 3-Sulfino-L-alanine <=> Hypotaurine + CO2 (R02466, EC 4.1.1.15, 4.1.1.29). Catalysed by glutamate decarboxylase: gad1, gad3, gad2, 111852305; sulfinoalanine decarboxylase / aspartate 1-decarboxylase: 111837128, csad.
* Taurine <=> L-Cysteate. L-Cysteate <=> Taurine + CO2 (R01682, EC 4.1.1.15, 4.1.1.29). Catalysed by glutamate decarboxylase: gad1, gad3, gad2, 111852305; sulfinoalanine decarboxylase / aspartate 1-decarboxylase: 111837128, csad.
* Hypotaurine <=> Taurine. Hypotaurine + NADPH + H+ + Oxygen <=> Taurine + NADP+ + H2O (R12959, EC 1.8.1.-). Catalysed by dimethylaniline monooxygenase (N-oxide forming) / hypotaurine monooxygenase: 111834796, 111834799, 111834879.
* Mercaptopyruvate <=> L-Cysteine. L-Cysteine + 2-Oxoglutarate <=> Mercaptopyruvate + Glutamate (R00896, EC 2.6.1.1). Catalysed by aspartate aminotransferase, cytoplasmic: got1l1, got1; aspartate aminotransferase, mitochondrial: 111847714, 111851950.
* Phosphoenolpyruvate <=> Pyruvate. Nucleoside triphosphate + Pyruvate <=> NDP + Phosphoenolpyruvate (R02320, EC 2.7.1.40). Catalysed by pyruvate kinase: pkma, pklr.
* Oxaloacetate <=> L-Aspartate. L-Aspartate + H2O + Oxygen <=> Oxaloacetate + Ammonia + Hydrogen peroxide (R00357, EC 1.4.3.2). Catalysed by L-amino-acid oxidase: il4i1.
* 2-Oxoglutarate <=> Succinyl-CoA. 2-Oxoglutarate + CoA + NAD+ <=> Succinyl-CoA + CO2 + NADH + H+ (R08549, EC 1.2.1.105). Catalysed by 2-oxoglutarate dehydrogenase E1 component: 111851448, 111857504; dihydrolipoyl dehydrogenase: dld; 2-oxoglutarate dehydrogenase E2 component (dihydrolipoamide succinyltransferase): dlst.
* D-Glutamate <=> D-Glutamine. D-Glutamine + H2O <=> D-Glutamate + Ammonia (R01579, EC 3.5.1.2). Catalysed by glutaminase: gls2b, 111842950, glsl, 111845416.
* D-Glutamate <=> 5-Oxo-D-proline. D-Glutamate <=> 5-Oxo-D-proline + H2O (R01583, EC 4.2.1.48). Catalysed by D-glutamate cyclase: dglucy (111852007).
* trans,trans-Farnesyl diphosphate <=> Squalene. 2 trans,trans-Farnesyl diphosphate + NADPH + H+ <=> Squalene + 2 Diphosphate + NADP+ (R06223, EC 2.5.1.21). Catalysed by farnesyl-diphosphate farnesyltransferase: fdft1.
* Lanosterol <=> 4,4-Dimethyl-5alpha-cholesta-8,14,24-trien-3beta-ol. Lanosterol + 6 Reduced ferredoxin + 6 H+ + 3 Oxygen <=> 4,4-Dimethyl-5alpha-cholesta-8,14,24-trien-3beta-ol + Formate + 6 Oxidized ferredoxin + 4 H2O (R12323, EC 1.14.15.36). Catalysed by sterol 14alpha-demethylase: cyp51a1.
* Zymosterol <=> 5alpha-Cholesta-7,24-dien-3beta-ol (R04804, EC 5.3.3.5). Catalysed by cholestenol Delta-isomerase: ebp.
* Desmosterol <=> Cholesterol. Cholesterol + NADP+ <=> Desmosterol + H+ + NADPH (R01457, EC 1.3.1.72). Catalysed by Delta24-sterol reductase: dhcr24.
* 7-Dehydrodesmosterol <=> 7-Dehydrocholesterol. 7-Dehydrodesmosterol + NADPH + H+ <=> 7-Dehydrocholesterol + NADP+ (R07507, EC 1.3.1.72). Catalysed by Delta24-sterol reductase: dhcr24.
* Lathosterol <=> 5alpha-Cholesta-7,24-dien-3beta-ol. Lathosterol + NADP+ <=> 5alpha-Cholesta-7,24-dien-3beta-ol + NADPH + H+ (R05703, EC 1.3.1.72). Catalysed by Delta24-sterol reductase: dhcr24.
* 2-Methylpropanoyl-CoA <=> 2-Methylprop-2-enoyl-CoA. 2-Methylpropanoyl-CoA + Acceptor <=> 2-Methylprop-2-enoyl-CoA + Reduced acceptor (R02661, EC 1.3.8.1, 1.3.8.5, 1.3.8.7, 1.3.99.-). Catalysed by butyryl-CoA dehydrogenase: acads; acyl-CoA dehydrogenase: acadm; short-chain 2-methylacyl-CoA dehydrogenase: acadsb; isobutyryl-CoA dehydrogenase: acad8 (111851316).
* 2-Methylprop-2-enoyl-CoA <=> (S)-3-Hydroxyisobutyryl-CoA. 2-Methylprop-2-enoyl-CoA + H2O <=> (S)-3-Hydroxyisobutyryl-CoA (R04224, EC 4.2.1.17). Catalysed by enoyl-CoA hydratase: echs1; enoyl-CoA hydratase / 3-hydroxyacyl-CoA dehydrogenase / 3,2-trans-enoyl-CoA isomerase: ehhadh; enoyl-CoA hydratase / long-chain 3-hydroxyacyl-CoA dehydrogenase: hadhaa, 111857967.
* (S)-3-Hydroxyisobutyryl-CoA <=> (S)-3-Hydroxyisobutyrate. (S)-3-Hydroxyisobutyryl-CoA + H2O <=> CoA + (S)-3-Hydroxyisobutyrate (R05064, EC 3.1.2.4). Catalysed by 3-hydroxyisobutyryl-CoA hydrolase: hibch.
* (S)-3-Hydroxyisobutyrate <=> (S)-Methylmalonate semialdehyde. (S)-3-Hydroxyisobutyrate + NAD+ <=> (S)-Methylmalonate semialdehyde + NADH + H+ (R05066, EC 1.1.1.31). Catalysed by 3-hydroxyisobutyrate dehydrogenase: hibadhb (111839037), 111846960.
* (S)-Methylmalonate semialdehyde <=> Propanoyl-CoA. (S)-Methylmalonate semialdehyde + CoA + NAD+ <=> Propanoyl-CoA + CO2 + NADH + H+ (R00935, EC 1.2.1.27). Catalysed by malonate-semialdehyde dehydrogenase (acetylating) / methylmalonate-semialdehyde dehydrogenase: aldh6a1.
* (S)-Methylmalonate semialdehyde <=> Methylmalonate. (S)-Methylmalonate semialdehyde + NAD+ + H2O <=> Methylmalonate + NADH + H+ (R03869, EC 1.2.1.3). Catalysed by aldehyde dehydrogenase (NAD+): aldh16a1, aldh2, 111852947, 111860935, 111861188; aldehyde dehydrogenase family 9 member A1: aldh9a1; aldehyde dehydrogenase family 7 member A1: aldh7a1.
* (S)-Methylmalonate semialdehyde <=> Methylmalonate. Methylmalonate + Hydrogen peroxide <=> (S)-Methylmalonate semialdehyde + Oxygen + H2O (R03871, EC 1.2.3.1). Catalysed by aldehyde oxidase: aox6.
* (S)-Methylmalonate semialdehyde <=> L-3-Aminoisobutanoate. L-3-Aminoisobutanoate + 2-Oxoglutarate <=> (S)-Methylmalonate semialdehyde + L-Glutamate (R04188, EC 2.6.1.22). Catalysed by 4-aminobutyrate aminotransferase / (S)-3-amino-2-methylpropionate transaminase: 111839907, abat.
* 2-Methylpropanoyl-CoA <=> [Dihydrolipoyllysine-residue (2-methylpropanoyl)transferase] S-(2-methylpropanoyl)dihydrolipoyllysine. 2-Methylpropanoyl-CoA + Enzyme N6-(dihydrolipoyl)lysine <=> CoA + [Dihydrolipoyllysine-residue (2-methylpropanoyl)transferase] S-(2-methylpropanoyl)dihydrolipoyllysine (R02662, EC 2.3.1.168). Catalysed by 2-oxoisovalerate dehydrogenase E2 component (dihydrolipoyl transacylase): dbt.
* (9Z,12Z,15Z)-Octadecatrienoic acid <=> Phosphatidylcholine. Phosphatidylcholine + H2O <=> 1-Acyl-sn-glycero-3-phosphocholine + (9Z,12Z,15Z)-Octadecatrienoic acid (R07859, EC 3.1.1.4). Catalysed by secretory phospholipase A2: pla2g10 (111836863), pla2g12a (111837404), 111839311, 111839332, pla2g3 (111842047), 111845574, proca1 (111847152), 111849592, pla2g1b (111858678); phospholipase B1, membrane-associated: 111838841, plb1 (111841926), 111850674; cytosolic phospholipase A2: 111840084, 111840085, pla2g4aa (111841019); calcium-independent phospholipase A2: pla2g6 (111845293); HRAS-like suppressor 3: 111844366, 111844367, 111846286, 111852983, 111857708, 111857713.
* Phosphatidylcholine <=> Phosphatidate. Phosphatidylcholine + H2O <=> Phosphatidate + Choline (R01310, EC 3.1.4.4). Catalysed by phospholipase D1/2: pld1a (111850486), 111853476, pld2 (111860820); phospholipase D3/4: 111838887, pld3 (111844102).
* Phosphatidylcholine <=> Phosphatidylserine. Phosphatidylcholine + L-Serine <=> Phosphatidylserine + Choline (R07377). Catalysed by phosphatidylserine synthase 1: ptdss1 (111834095), 111850441.
* (9Z,12Z,15Z)-Octadecatrienoic acid <=> Phosphatidylcholine. Phosphatidylcholine + H2O <=> 2-Acyl-sn-glycero-3-phosphocholine + (9Z,12Z,15Z)-Octadecatrienoic acid (R07860, EC 3.1.1.32). Catalysed by HRAS-like suppressor 3: 111844366, 111844367, 111846286, 111852983, 111857708, 111857713.
* Phenylpyruvate <=> 2-Hydroxyphenylacetate. Phenylpyruvate + Oxygen <=> 2-Hydroxyphenylacetate + CO2 (R01372, EC 1.13.11.27). Catalysed by 4-hydroxyphenylpyruvate dioxygenase: hpdb, hpda.
* Phenylpyruvate <=> 2-Hydroxy-3-phenylpropenoate (R01378, EC 5.3.2.1). Catalysed by phenylpyruvate tautomerase: mif (111859339).
* L-Phenylalanine <=> Phenylpyruvate. L-Phenylalanine + H2O + Oxygen <=> Phenylpyruvate + Ammonia + Hydrogen peroxide (R00689, EC 1.4.3.2). Catalysed by L-amino-acid oxidase: il4i1.
* Phenylacetic acid <=> Phenylacetaldehyde. Phenylacetaldehyde + NAD+ + H2O <=> Phenylacetic acid + NADH + H+ (R02536, EC 1.2.1.5). Catalysed by aldehyde dehydrogenase (NAD(P)+): aldh3b1, aldh3b4.
* Phenylacetic acid <=> Phenylacetaldehyde. Phenylacetaldehyde + NADP+ + H2O <=> Phenylacetic acid + NADPH + H+ (R02537, EC 1.2.1.5). Catalysed by aldehyde dehydrogenase (NAD(P)+): aldh3b1, aldh3b4.
* 3-Fumarylpyruvate <=> Fumarate + Pyruvate. 3-Fumarylpyruvate + H2O <=> Fumarate + Pyruvate (R01085, EC 3.7.1.5). Catalysed by acylpyruvate hydrolase: fahd1 (111849361).
* Gentisate aldehyde <=> 2,5-Dihydroxybenzoate. 2,5-Dihydroxybenzoate + Hydrogen peroxide <=> Gentisate aldehyde + Oxygen + H2O (R02657, EC 1.2.3.1). Catalysed by aldehyde oxidase: aox6.
* L-Phenylalanine <=> Phenethylamine. L-Phenylalanine <=> Phenethylamine + CO2 (R00699, EC 4.1.1.28). Catalysed by aromatic-L-amino-acid/L-tryptophan decarboxylase: ddc.
* L-Phenylalanine <=> L-Tyrosine. Tetrahydrobiopterin + L-Phenylalanine + Oxygen <=> Dihydrobiopterin + L-Tyrosine + H2O (R01795, EC 1.14.16.1). Catalysed by phenylalanine-4-hydroxylase: pah (111846559).
* L-Tyrosine + 3,4-Dihydroxy-L-phenylalanine <=> Dopaquinone. 3,4-Dihydroxy-L-phenylalanine + L-Tyrosine + Oxygen <=> Dopaquinone + 3,4-Dihydroxy-L-phenylalanine + H2O (R02078, EC 1.14.18.1). Catalysed by tyrosinase: tyr, 111854373.
* 3-(4-Hydroxyphenyl)pyruvate <=> 2-Hydroxy-3-(4-hydroxyphenyl)propenoate (R03342, EC 5.3.2.1). Catalysed by phenylpyruvate tautomerase: mif.
* 4-Hydroxyphenylacetaldehyde <=> 4-Hydroxyphenylacetate. 4-Hydroxyphenylacetaldehyde + NAD+ + H2O <=> 4-Hydroxyphenylacetate + NADH + H+ (R02695, EC 1.2.1.5). Catalysed by aldehyde dehydrogenase (NAD(P)+): aldh3b1, aldh3b4.
* 4-Hydroxyphenylacetaldehyde <=> 4-Hydroxyphenylacetate. 4-Hydroxyphenylacetaldehyde + NADP+ + H2O <=> 4-Hydroxyphenylacetate + NADPH + H+ (R02697, EC 1.2.1.5). Catalysed by aldehyde dehydrogenase (NAD(P)+): aldh3b1, aldh3b4.
* Mandelonitrile <=> Prunasin. Prunasin + H2O <=> Mandelonitrile + D-Glucose (R02558, EC 3.2.1.21). Catalysed by beta-glucosidase: gba3 (111854414).
* Prunasin <=> Amygdalin. Prunasin + D-Glucose <=> Amygdalin + H2O (R02985, EC 3.2.1.21). Catalysed by beta-glucosidase: gba3.
* Quercetin <=> Isoquercitrin. Isoquercitrin + H2O <=> Quercetin + beta-D-Glucose (R13065, EC 3.2.1.21). Catalysed by beta-glucosidase: gba3.
* 4-Coumaryl alcohol <=> p-Hydroxyphenyl lignin (R04007, EC 1.11.1.7). Catalysed by peroxiredoxin 6: prdx6 (111834955), 111847497.
* Coniferyl alcohol <=> Guaiacyl lignin (R02596, EC 1.11.1.7). Catalysed by peroxiredoxin 6: prdx6, 111847497.
* Sinapyl alcohol <=> Syringyl lignin (R03919, EC 1.11.1.7). Catalysed by peroxiredoxin 6: prdx6, 111847497.
* cis-Aconitate <=> Itaconate. cis-Aconitate <=> Itaconate + CO2 (R02243, EC 4.1.1.6). Catalysed by aconitate decarboxylase: acod1 (111832676), irg1l (111846354).
* Citrate <=> beta-Citryl-L-glutamate. ATP + Citrate + L-Glutamate <=> ADP + Orthophosphate + beta-Citryl-L-glutamate (R10677, EC 6.3.1.17). Catalysed by beta-citrylglutamate/N-acetylaspartylglutamate synthase: 111856970, rimkla (111859075).
* 3-Phospho-D-glyceroyl phosphate <=> 2,3-Bisphospho-D-glycerate (R01662, EC 5.4.2.4). Catalysed by bisphosphoglycerate/phosphoglycerate mutase: 111843107, 111854613.
* 2,3-Bisphospho-D-glycerate <=> 3-Phospho-D-glycerate. 2,3-Bisphospho-D-glycerate + Protein histidine <=> 3-Phospho-D-glycerate + Protein N(tau)-phospho-L-histidine (R01516, EC 5.4.2.11). Catalysed by bisphosphoglycerate/phosphoglycerate mutase: 111843107, 111854613.
* 2,3-Bisphospho-D-glycerate <=> 2-Phospho-D-glycerate. 2,3-Bisphospho-D-glycerate + H2O <=> 2-Phospho-D-glycerate + Orthophosphate (R09532, EC 3.1.3.80). Catalysed by multiple inositol-polyphosphate phosphatase / 2,3-bisphosphoglycerate 3-phosphatase: minpp1b (111853700).
* D-Ribulose 5-phosphate <=> D-Ribulose. ATP + D-Ribulose <=> ADP + D-Ribulose 5-phosphate (R01526, EC 2.7.1.47). Catalysed by D-ribulokinase: fggy (111847549).
* GTP <=> GMP. GTP + H2O <=> GMP + Diphosphate (R00426, EC 3.6.1.9). Catalysed by ectonucleotide pyrophosphatase/phosphodiesterase family member 1/3: 111852426, enpp1.
* GMP <=> GDP. GDP + H2O <=> GMP + Orthophosphate (R00328, EC 3.6.1.5, 3.6.1.6). Catalysed by apyrase: entpd1, entpd3, entpd8; ectonucleoside triphosphate diphosphohydrolase 5/6: 111844472, entpd6 (111849011), entpd5a (111852445); soluble calcium-activated nucleotidase 1: cant1a (111839609), cant1b (111846605); ectonucleoside triphosphate diphosphohydrolase 4: entpd4 (111857528).
* GDP <=> GTP. GTP + H2O <=> GDP + Orthophosphate (R00335, EC 3.6.1.5). Catalysed by apyrase: entpd1, entpd3, entpd8.
* Guanosine 3'-diphosphate 5'-triphosphate <=> Guanosine 3',5'-bis(diphosphate). Guanosine 3'-diphosphate 5'-triphosphate + H2O <=> Guanosine 3',5'-bis(diphosphate) + Orthophosphate (R03409, EC 3.6.1.11). Catalysed by exopolyphosphatase: prune1 (111854251).
* Guanosine 3',5'-bis(diphosphate) <=> GDP. Guanosine 3',5'-bis(diphosphate) + H2O <=> GDP + Diphosphate (R00336, EC 3.1.7.2). Catalysed by guanosine-3',5'-bis(diphosphate) 3'-pyrophosphohydrolase: hddc3 (111845065).
* GDP <=> GTP. GTP + Pyruvate <=> GDP + Phosphoenolpyruvate (R00430, EC 2.7.1.40). Catalysed by pyruvate kinase: pkma, pklr.
* GTP <=> 3',5'-Cyclic GMP. GTP <=> 3',5'-Cyclic GMP + Diphosphate (R00434, EC 4.6.1.1, 4.6.1.2). Catalysed by guanylate cyclase, other: 111834271, 111838369; adenylate cyclase 1: 111845834, adcy1a (111850159); adenylate cyclase 2: adcy2a (111844387), adcy2b (111852779); adenylate cyclase 3: adcy3a (111851542); adenylate cyclase 4: 111856451; adenylate cyclase 5: adcy5 (111851750); adenylate cyclase 6: adcy6a (111837572); adenylate cyclase 7: 111832687, 111848207; adenylate cyclase 8: adcy8 (111845896); adenylate cyclase 9: adcy9 (111843208), 111860576; guanylate cyclase soluble subunit alpha: gucy1a2 (111833824), gucy1a1 (111837347); guanylate cyclase soluble subunit beta: gucy1b1 (111837348), gucy1b2 (111859062); heat-stable enterotoxin receptor: gucy2cb (111845199), 111853175; guanylate cyclase 2D/E: 111835016, gucy2d (111860850); guanylate cyclase 2F: gucy2f (111838272), 111841534, gc2 (111846364); atrial natriuretic peptide receptor 1: npr1b (111838429); atrial natriuretic peptide receptor 2: npr2 (111835585), 111859280, 111860506; guanylate cyclase 2G: gucy2g (111858160).
* 3',5'-Cyclic GMP <=> GMP. 3',5'-Cyclic GMP + H2O <=> GMP (R01234, EC 3.1.4.17, 3.1.4.35). Catalysed by rod cGMP-specific 3',5'-cyclic phosphodiesterase subunit alpha: pde6a (111834987); cGMP-inhibited 3',5'-cyclic phosphodiesterase B: 111840786, 111842923; dual 3',5'-cyclic-AMP and -GMP phosphodiesterase 11: pde11a (111838580), pde11al (111838994); calcium/calmodulin-dependent 3',5'-cyclic nucleotide phosphodiesterase: pde1ca (111832853), pde1b (111835231), pde1a (111838643), pde1cb (111845987); rod cGMP-specific 3',5'-cyclic phosphodiesterase subunit beta: pde6b (111842176); cone cGMP-specific 3',5'-cyclic phosphodiesterase subunit alpha': pde6c (111859572); retinal rod rhodopsin-sensitive cGMP 3',5'-cyclic phosphodiesterase subunit delta: 111858799, 111860191; retinal rod rhodopsin-sensitive cGMP 3',5'-cyclic phosphodiesterase subunit gamma: pde6gb (111846627); retinal cone rhodopsin-sensitive cGMP 3',5'-cyclic phosphodiesterase subunit gamma: pde6h (111833576), 111853256; high affinity cGMP-specific 3',5'-cyclic phosphodiesterase 9: pde9aa (111834055), pde9ab (111846239); cGMP-specific 3',5'-cyclic phosphodiesterase: pde5ab (111850995); cGMP-dependent 3',5'-cyclic phosphodiesterase: pde2a (111833780); cAMP and cAMP-inhibited cGMP 3',5'-cyclic phosphodiesterase 10: pde10a (111849549); cGMP-inhibited 3',5'-cyclic phosphodiesterase A: 111851226, 111857547.
* Guanine <=> GMP. GMP + Diphosphate <=> Guanine + 5-Phospho-alpha-D-ribose 1-diphosphate (R01229, EC 2.4.2.8). Catalysed by hypoxanthine phosphoribosyltransferase: 111833025, hprt1 (111836376), 111860563.
* Xanthine <=> Xanthosine 5'-phosphate. Xanthosine 5'-phosphate + Diphosphate <=> Xanthine + 5-Phospho-alpha-D-ribose 1-diphosphate (R02142, EC 2.4.2.8). Catalysed by hypoxanthine phosphoribosyltransferase: 111833025, hprt1, 111860563.
* Xanthosine 5'-phosphate <=> Xanthosine. Xanthosine 5'-phosphate + H2O <=> Xanthosine + Orthophosphate (R02719, EC 3.1.3.5). Catalysed by 5'-nucleotidase: nt5c1ba, 111836750, nt5c2, nt5c2l1, nt5c1aa, 111858463, 111859462, nt5m; 5'-nucleotidase: nt5e.
* Xanthosine <=> Xanthine. Xanthosine + Orthophosphate <=> Xanthine + alpha-D-Ribose 1-phosphate (R02297, EC 2.4.2.1). Catalysed by purine-nucleoside phosphorylase: 111833155, 111846289, 111851837, pnp4a.
* 1,7-Dimethylxanthine <=> 5-Acetylamino-6-formylamino-3-methyluracil (R07940, EC 2.3.1.5). Catalysed by arylamine N-acetyltransferase: 111832738.
* 1,7-Dimethylxanthine <=> 1,7-Dimethyluric acid. 1,7-Dimethylxanthine + Oxygen + H2O <=> 1,7-Dimethyluric acid + Hydrogen peroxide (R07977, EC 1.17.3.2). Catalysed by xanthine dehydrogenase/oxidase: xdh.
* dGTP <=> dGMP. dGTP + H2O <=> dGMP + Diphosphate (R01855, EC 3.6.1.-). Catalysed by XTP/dITP diphosphohydrolase: itpa (111847639).
* Deoxyguanosine <=> dGMP. ATP + Deoxyguanosine <=> ADP + dGMP (R01967, EC 2.7.1.113). Catalysed by deoxycitidine/deoxyadenosine/deoxyguanosine kinase: zgc:110540 (111850184); deoxyguanosine kinase: dguok (111860052).
* Deoxyguanosine <=> dGMP. dGMP + H2O <=> Deoxyguanosine + Orthophosphate (R01968, EC 3.1.3.5, 3.1.3.89). Catalysed by 5'-nucleotidase: nt5c1ba, 111836750, nt5c2, nt5c2l1, nt5c1aa, 111858463, 111859462, nt5m; 5'-deoxynucleotidase: hddc2 (111836130); 5'-nucleotidase: nt5e.
* Deoxyguanosine <=> Guanine. Deoxyguanosine + Orthophosphate <=> Guanine + 2-Deoxy-D-ribose 1-phosphate (R01969, EC 2.4.2.1). Catalysed by purine-nucleoside phosphorylase: 111833155, 111846289, 111851837, pnp4a.
* Dihydrofolate <=> Folate. Dihydrofolate + NAD+ <=> Folate + NADH + H+ (R02235, EC 1.5.1.3). Catalysed by dihydrofolate reductase: 111838706, dhfr.
* Folate <=> Tetrahydrofolate. Tetrahydrofolate + 2 NAD+ <=> Folate + 2 NADH + 2 H+ (R00937, EC 1.5.1.3). Catalysed by dihydrofolate reductase: 111838706, dhfr.
* Tetrahydrofolate <=> 10-Formyltetrahydrofolate. 10-Formyltetrahydrofolate + NADP+ + H2O <=> Tetrahydrofolate + CO2 + NADPH + H+ (R00941, EC 1.5.1.6). Catalysed by formyltetrahydrofolate dehydrogenase: aldh1l2 (111844275), aldh1l1 (111851698).
* 5,10-Methylenetetrahydrofolate <=> 5-Methyltetrahydrofolate. 5-Methyltetrahydrofolate + NADP+ <=> 5,10-Methylenetetrahydrofolate + NADPH + H+ (R01224, EC 1.5.1.53). Catalysed by methylenetetrahydrofolate reductase (NADPH): mthfr (111859074).
* Tetrahydrofolate <=> Folinic acid. Folinic acid + L-Glutamate <=> Tetrahydrofolate + N-Formyl-L-glutamate (R03189, EC 2.1.2.5). Catalysed by glutamate formiminotransferase / formiminotetrahydrofolate cyclodeaminase: ftcd.
* Folinic acid <=> 5,10-Methenyltetrahydrofolate. ATP + Folinic acid + H+ <=> ADP + Orthophosphate + 5,10-Methenyltetrahydrofolate (R02301, EC 6.3.3.2). Catalysed by 5-formyltetrahydrofolate cyclo-ligase: mthfs (111845006).
* 5,10-Methenyltetrahydrofolate <=> 5-Formiminotetrahydrofolate. 5-Formiminotetrahydrofolate + H+ <=> 5,10-Methenyltetrahydrofolate + Ammonia (R02302, EC 4.3.1.4). Catalysed by glutamate formiminotransferase / formiminotetrahydrofolate cyclodeaminase: ftcd.
* Tetrahydrofolate <=> 10-Formyltetrahydrofolate. L-Methionyl-tRNA + 10-Formyltetrahydrofolate <=> Tetrahydrofolate + N-Formylmethionyl-tRNA (R03940, EC 2.1.2.9). Catalysed by methionyl-tRNA formyltransferase: mtfmt (111845095).
